One subsystem of bin_58_operams (gzampieri/coco_paper), a genome-scale metabolic model of an organism or community that the file does not name: 10 reactions and 1 gene.
The model file names no subsystems; reactions are grouped by the subsystem or pathway that their identifiers have in BiGG, VMH, KEGG or MetaCyc, so a group may be only a fragment of its pathway.

reaction | equation | compartment | EC | gene rule | PMID
2-oxobutanoate transport via diffusion (extracellular to periplasm) | 2-Oxobutanoate [extracellular space] <-> 2-Oxobutanoate [periplasm] | several | - | bin_58_operams__2_77 | -
3-methylbutanoic acid transport via diffusion (extracellular to periplasm) | 3-Methylbutanoic acid [extracellular space] <-> 3-Methylbutanoic acid [periplasm] | several | - | bin_58_operams__2_77 | -
Cromate transport via diffusion (extracellular to periplasm) | Chromate [extracellular space] <-> Chromate [periplasm] | several | - | bin_58_operams__2_77 | -
Fe-enterobactin transport via ton system (extracellular) | Fe-enterobactin [extracellular space] + H+ [periplasm] -> H+ [cytosol] + Fe-enterobactin [periplasm] | several | - | - | -
Guanine transport via diffusion (extracellular to periplasm) | Guanine [extracellular space] <-> Guanine [periplasm] | several | - | bin_58_operams__2_77 | -
L-cysteate transport via ABC system  (extracellular to periplasm) | L-Cysteate [extracellular space] <-> L-Cysteate [periplasm] | several | - | bin_58_operams__2_77 | -
Maltohexaose transport via diffusion (extracellular to periplasm) irreversible | Maltohexaose [extracellular space] -> Maltohexaose [periplasm] | several | - | - | -
Nitrogen exchange, diffusion (extra-organism to periplasm) | Nitrogen [extracellular space] <-> Nitrogen [periplasm] | several | - | bin_58_operams__2_77 | -
Oxalate:Formate antiporter (extracellular to periplasm) | Oxalate [extracellular space] <-> Oxalate [periplasm] | several | - | bin_58_operams__2_77 | -
Toluene  outer membrane porin transport | Toluene [extracellular space] <-> Toluene [periplasm] | several | - | bin_58_operams__2_77 | -

Subsystem: Transport, Outer Membrane